One subsystem of BP (cumbof/muODE), a genome-scale metabolic model of an organism or community that the file does not name: 3 reactions and 1 gene.

- 2-Oxoglutarate + L-Leucine ⇌ L-Glutamate + 4MOP in the cytosol. L-Leucine:2-oxoglutarate aminotransferase (EC 2.6.1.42), encoded by ABXX02000003_1_161.
- 2-Oxoglutarate + L-Valine ⇌ L-Glutamate + 3-Methyl-2-oxobutanoate in the cytosol. L-Valine:2-oxoglutarate aminotransferase (EC 2.6.1.42), encoded by ABXX02000003_1_161.
- 2-Oxoglutarate + L-Isoleucine ⇌ L-Glutamate + 3MOP in the cytosol. L-Isoleucine:2-oxoglutarate aminotransferase (EC 2.6.1.42), encoded by ABXX02000003_1_161.

Subsystem: L-valine degradation I